Valine, leucine and isoleucine degradation in Mycobacterium bohemicum
Subsystem of 56425.4 (emmamglass/ProbioticsAndWomensHealth), a genome-scale metabolic model of Mycobacterium bohemicum. It holds 22 reactions and 115 genes.
The model file names no subsystems; reactions are grouped by the subsystem or pathway that their identifiers have in BiGG, VMH, KEGG or MetaCyc, so a group may be only a fragment of its pathway.
Identifiers like mit:OCO_48520 are KEGG genes, often of other species, which seem to stand in for this genome's matching genes.

1. Isovaleryl-Coa Dehydrogenase (rxn27956_c), EC 1.3.8.4, 1.3.99.10, 1.3.99.3
   Isovaleryl-CoA + FAD ⇌ Dimethylacryloyl-CoA + FADH2  (cytosol)
   Genes: mit:OCO_48520 or mpa:MAP_3539c or psee:FRP1_20730 or mpa:MAP_3196 or mpa:MAP_0265c or sus:Acid_3078 or rpt:Rpal_1908 or rpa:RPA4798 or fal:FRAAL2621 or rpa:RPA1710 or mtuc:J113_21320 or eke:EK0264_09235 or rha:RHA1_ro10306 or mit:OCO_38700 or rpc:RPC_2197 or mfj:MFLOJ_34070 or rca:Rcas_1889 or mshg:MSG_00313 or reh:H16_B0722 or cuh:BJN34_31060 or gor:KTR9_2786 or rpa:RPA1709 or mkn:MKAN_08880 or rpe:RPE_3823 or mit:OCO_07720 or psey:GU243_03785 or mpa:MAP_0224c or err:DVR09_05375 or fre:Franean1_4497 or mmi:MMAR_3982 or rin:ACS15_4403 or rpx:Rpdx1_4212

2. Enoyl-Coa Hydratase, 3-Hydroxyisovaleryl-Coa Forming (rxn35541_c), EC 4.2.1.17
   H2O + Dimethylacryloyl-CoA ⇌ 3-Hydroxyisovaleryl-CoA  (cytosol)
   Genes: stri:C7M71_000520 or mao:MAP4_1428 or mit:OCO_45890 or mpa:MAP_2639 or mfj:MFLOJ_26370 or mpa:MAP_0683 or mfj:MFLOJ_51890 or myo:OEM_11110 or mye:AB431_24730 or mkn:MKAN_09340 or fal:FRAAL4766 or mpa:MAP_1486c or mid:MIP_05294 or mshg:MSG_02533 or mmi:MMAR_2037 or mit:OCO_28130 or mpa:MAP_4134 or cvi:CV_2485 or mpa:MAP_4136 or dex:HWD60_13890 or mmal:CKJ54_14460 or mavi:RC58_16325 or mhad:B586_06350 or mmm:W7S_02540 or mfj:MFLOJ_41210 or msa:Mycsm_05093 or sdf:ACG33_12435 or mkn:MKAN_13990 or mit:OCO_07560 or mavi:RC58_00540 or mhad:B586_15855 or mhad:B586_03625 or mcht:MCHIJ_42380

3. Beta-Methylcrotonyl-Coa Carboxylase (rxn27997_c), EC 6.4.1.4
   ATP + H2CO3 + Dimethylacryloyl-CoA → ADP + Phosphate + H+ + 3-Methylglutaconyl-CoA  (cytosol)
   Genes: pbf:CFX0092_A2467 or mmal:CKJ54_07435 or chro:CXB49_13540

4. Methylglutaconyl-Coa Hydratase (rxn32471_c), EC 4.2.1.18
   HMG-CoA ⇌ 3-Methylglutaconyl-CoA + H2O  (cytosol)
   Genes: star:G3545_15560

5. (R)-Methylmalonyl-Coa Coa-Carbonylmutase (rxn20202_c), EC 5.4.99.2
   L-methylmalonyl-CoA ⇌ Succinyl-CoA  (cytosol)
   Genes: mfj:MFLOJ_42800 or mkn:MKAN_10410 or lis:LIL_20263 or myo:OEM_30480 or mpa:MAP_1226

6. (S)-3-Hydroxyisobutyryl-CoA hydro-lyase (rxn02949_c), EC 4.2.1.17
   Methacrylyl-CoA + H2O ⇌ (S)-3-Hydroxyisobutyryl-CoA  (cytosol)
   Genes: stri:C7M71_000520 or mao:MAP4_1428 or mit:OCO_45890 or mpa:MAP_2639 or mfj:MFLOJ_26370 or mpa:MAP_0683 or mfj:MFLOJ_51890 or myo:OEM_11110 or mye:AB431_24730 or mkn:MKAN_09340 or fal:FRAAL4766 or mpa:MAP_1486c or mid:MIP_05294 or mshg:MSG_02533 or mmi:MMAR_2037 or mit:OCO_28130 or mpa:MAP_4134 or cvi:CV_2485 or mpa:MAP_4136 or dex:HWD60_13890 or mmal:CKJ54_14460 or mavi:RC58_16325 or mhad:B586_06350 or mmm:W7S_02540 or mfj:MFLOJ_41210 or msa:Mycsm_05093 or sdf:ACG33_12435 or mkn:MKAN_13990 or mit:OCO_07560 or mavi:RC58_00540 or mhad:B586_15855 or mhad:B586_03625 or mcht:MCHIJ_42380

7. Unsaturated Acyl-Coa Hydratase (rxn37861_c), EC 4.2.1.17
   2-methyl-3-hydroxy-butyryl-CoA ⇌ Tiglyl-CoA + H2O  (cytosol)
   Genes: stri:C7M71_000520 or mao:MAP4_1428 or mit:OCO_45890 or mpa:MAP_2639 or mfj:MFLOJ_26370 or mpa:MAP_0683 or mfj:MFLOJ_51890 or myo:OEM_11110 or mye:AB431_24730 or mkn:MKAN_09340 or fal:FRAAL4766 or mpa:MAP_1486c or mid:MIP_05294 or mshg:MSG_02533 or mmi:MMAR_2037 or mit:OCO_28130 or mpa:MAP_4134 or cvi:CV_2485 or mpa:MAP_4136 or dex:HWD60_13890 or mmal:CKJ54_14460 or mavi:RC58_16325 or mhad:B586_06350 or mmm:W7S_02540 or mfj:MFLOJ_41210 or msa:Mycsm_05093 or sdf:ACG33_12435 or mkn:MKAN_13990 or mit:OCO_07560 or mavi:RC58_00540 or mhad:B586_15855 or mhad:B586_03625 or mcht:MCHIJ_42380

8. (2S,3S)-3-hydroxy-2-methylbutanoyl-CoA:NAD+ oxidoreductase (rxn35545_c), EC 1.1.1.178, 1.1.1.35
   NAD + 2-methyl-3-hydroxy-butyryl-CoA ⇌ NADH + H+ + 2-Methylacetoacetyl-CoA  (cytosol)
   Genes: mye:AB431_24730 or sale:EPH95_16455 or vig:BKP57_16440

9. Acetyl-Coa C-Acyltransferase (rxn33120_c), EC 2.3.1.16, 2.3.1.9
   2-Methylacetoacetyl-CoA + CoA ⇌ Acetyl-CoA + Propionyl-CoA  (cytosol)
   Genes: mav:MAV_3681 or mmm:W7S_03540 or mmal:CKJ54_05750 or mkn:MKAN_21520 or mmi:MMAR_1317 or mpa:MAP_2060c or mmal:CKJ54_03865

10. Methylmalonate-Semialdehyde Dehydrogenase (Acylating) (rxn35548_c), EC 1.2.1.27
   (2S)-2-methyl-3-oxopropanoate + NAD + CoA ⇌ NADH + CO2 + Propionyl-CoA  (cytosol)
   Genes: mkn:MKAN_19915

11. Propionyl-Coa Carboxylase (rxn20619_c), EC 6.4.1.3
   ATP + Propionyl-CoA + H2CO3 → D-methylmalonyl-CoA + ADP + Phosphate + H+  (cytosol)
   Genes: rbm:TEF_07015 or mav:MAV_2190 or mkn:MKAN_08890 or mchi:AN480_08555 or mao:MAP4_0378 or cdh:CDB402_2049 or mpa:MAP_3399

12. Methylmalonyl-Coa Epimerase (rxn01996_c), EC 5.1.99.1
   L-methylmalonyl-CoA ⇌ D-methylmalonyl-CoA  (cytosol)
   Genes: mit:OCO_16060 or atm:ANT_02700

13. 3-Hydroxy-2-methylpropanoate:NAD+ oxidoreductase (rxn35544_c), EC 1.1.1.31, 1.1.1.35
   (2R)-3-hydroxy-2-methylpropanoate + NAD ⇌ NADH + H+ + (2S)-2-methyl-3-oxopropanoate  (cytosol)
   Genes: mye:AB431_24730 or mpa:MAP_0604 or mit:OCO_07830 or myo:OEM_07900 or mfj:MFLOJ_25110 or blut:EW640_11700 or bpm:BURPS1710b_0030

14. L-3-Amino-isobutanoate:2-oxoglutarate aminotransferase (rxn02926_c), EC 2.6.1.22
   L-3-Amino-isobutyrate + 2-Oxoglutarate ⇌ L-Glutamate + 3-Oxo-2-methylpropanoate  (cytosol)
   Genes: mmal:CKJ54_15405

15. Valine Transaminase (rxn38055_c), EC 2.6.1.42, 2.6.1.6
   2-Oxoglutarate + L-Valine ⇌ L-Glutamate + 3-Methyl-2-oxobutanoate  (cytosol)
   Genes: mit:OCO_22300

16. Isoleucine Transaminase (rxn38053_c), EC 2.6.1.42
   L-Isoleucine + 2-Oxoglutarate ⇌ L-Glutamate + 3MOP  (cytosol)
   Genes: mit:OCO_22300

17. BRANCHED-CHAINAMINOTRANSFERLEU-RXN (rxn38054_c), EC 2.6.1.42, 2.6.1.6, 2.6.1.67
   L-Leucine + 2-Oxoglutarate ⇌ L-Glutamate + 4MOP  (cytosol)
   Genes: mit:OCO_22300

18. 3-methyl-2-oxobutanoate dehydrogenase, 4-Methyl-2-oxopentanoate transforming (rxn35554_c), EC 1.2.4.4
   4MOP + TPP + H+ ⇌ 3-Methyl-1-hydroxybutyl-TPP + CO2  (cytosol)
   Genes: mrh:MycrhN_0137 or phz:CHX26_02895 or sfc:Spiaf_2502

19. 3-methyl-2-oxobutanoate dehydrogenase, 3-Methyl-2-oxopentanoate transforming (rxn35553_c), EC 1.2.4.4
   3MOP + TPP + H+ ⇌ 2-Methyl-1-hydroxybutyl-TPP + CO2  (cytosol)
   Genes: mrh:MycrhN_0137 or phz:CHX26_02895 or sfc:Spiaf_2502

20. 3-methyl-2-oxobutanoate dehydrogenase (rxn35549_c), EC 1.2.4.4
   TPP + H+ + 3-Methyl-2-oxobutanoate ⇌ CO2 + 2-Methyl-1-hydroxypropyl-TPP  (cytosol)
   Genes: mrh:MycrhN_0137 or phz:CHX26_02895 or sfc:Spiaf_2502

21. 3-methyl-2-oxobutanoate dehydrogenase, 2-Methyl-1-hydroxypropyl-ThPP transforming (rxn35551_c), EC 1.2.4.4
   2-Methyl-1-hydroxypropyl-TPP + Lipoamide ⇌ TPP + S-(2-Methylpropionyl)-dihydrolipoamide  (cytosol)
   Genes: mrh:MycrhN_0137 or phz:CHX26_02895 or sfc:Spiaf_2502

22. (S)-Methylmalonate semialdehyde:NAD+ oxidoreductase (rxn32720_c), EC 1.2.1.3
   H2O + NAD + 3-Oxo-2-methylpropanoate ⇌ Methylmalonate + NADH + 2 H+  (cytosol)
   Genes: mia:OCU_13130 or mir:OCQ_12480 or mchi:AN480_03015 or mav:MAV_1275 or myo:OEM_15090 or mid:MIP_07359 or mye:AB431_19150 or myo:OEM_50510 or rop:ROP_pROB01-04030 or mshg:MSG_00310 or myo:OEM_08170

Genes: mit:OCO_48520, mpa:MAP_3539c, psee:FRP1_20730, mpa:MAP_3196, mpa:MAP_0265c, sus:Acid_3078, rpt:Rpal_1908, rpa:RPA4798, fal:FRAAL2621, rpa:RPA1710, mtuc:J113_21320, eke:EK0264_09235, rha:RHA1_ro10306, mit:OCO_38700, rpc:RPC_2197, mfj:MFLOJ_34070, rca:Rcas_1889, mshg:MSG_00313, reh:H16_B0722, cuh:BJN34_31060, gor:KTR9_2786, rpa:RPA1709, mkn:MKAN_08880, rpe:RPE_3823, mit:OCO_07720, psey:GU243_03785, mpa:MAP_0224c, err:DVR09_05375, fre:Franean1_4497, mmi:MMAR_3982, rin:ACS15_4403, rpx:Rpdx1_4212, mfj:MFLOJ_42800, mkn:MKAN_10410, lis:LIL_20263, myo:OEM_30480, mpa:MAP_1226, stri:C7M71_000520, mao:MAP4_1428, mit:OCO_45890, mpa:MAP_2639, mfj:MFLOJ_26370, mpa:MAP_0683, mfj:MFLOJ_51890, myo:OEM_11110, mye:AB431_24730, mkn:MKAN_09340, fal:FRAAL4766, mpa:MAP_1486c, mid:MIP_05294, mshg:MSG_02533, mmi:MMAR_2037, mit:OCO_28130, mpa:MAP_4134, cvi:CV_2485, mpa:MAP_4136, dex:HWD60_13890, mmal:CKJ54_14460, mavi:RC58_16325, mhad:B586_06350, mmm:W7S_02540, mfj:MFLOJ_41210, msa:Mycsm_05093, sdf:ACG33_12435, mkn:MKAN_13990, mit:OCO_07560, mavi:RC58_00540, mhad:B586_15855, mhad:B586_03625, mcht:MCHIJ_42380, mav:MAV_3681, mmm:W7S_03540, mmal:CKJ54_05750, mkn:MKAN_21520, mmi:MMAR_1317, mpa:MAP_2060c, mmal:CKJ54_03865, mkn:MKAN_19915, rbm:TEF_07015, mav:MAV_2190, mkn:MKAN_08890, mchi:AN480_08555, mao:MAP4_0378, cdh:CDB402_2049, mpa:MAP_3399, mia:OCU_13130, mir:OCQ_12480, mchi:AN480_03015, mav:MAV_1275, myo:OEM_15090, mid:MIP_07359, mye:AB431_19150, myo:OEM_50510, rop:ROP_pROB01-04030, mshg:MSG_00310, myo:OEM_08170, sale:EPH95_16455, vig:BKP57_16440, mpa:MAP_0604, mit:OCO_07830, myo:OEM_07900, mfj:MFLOJ_25110, blut:EW640_11700, bpm:BURPS1710b_0030, mit:OCO_16060, atm:ANT_02700, star:G3545_15560, mrh:MycrhN_0137, phz:CHX26_02895, sfc:Spiaf_2502, pbf:CFX0092_A2467, mmal:CKJ54_07435, chro:CXB49_13540, mmal:CKJ54_15405, mit:OCO_22300